L-glutamine biosynthesis I in an organism or community that the file does not name
Subsystem of GCA_003697165.2 (dienerlab/2026_strain_course), a genome-scale metabolic model of an organism or community that the file does not name. It holds 3 reactions and 1 gene.

reaction | equation | compartment | EC | gene rule | PMID
rxn00187_c0: L-Glutamate:ammonia ligase (ADP-forming) | NH3 + ATP + L-Glutamate => Phosphate + H+ + ADP + L-Glutamine | cytosol | 6.3.1.2 | CP033092_2_4415 | -
rxn31278_c0: glutamine synthetase, putative | NH3 + ATP + Undecaprenyl-diphospho-N-acetylmuramoyl-(N-acetylglucosamine)-L-alanyl-D-glutamyl-L-lysyl-D-alanyl-D-alanine => Phosphate + H+ + ADP + Undecaprenyl-diphospho-N-acetylmuramoyl-(N-acetylglucosamine)-L-alanyl-D-glutaminyl-L-lysyl-D-alanyl-D-alanine | cytosol | 6.3.1.2 | CP033092_2_4415 | -
rxn31279_c0: glutamine synthetase, putative | NH3 + ATP + Undecaprenyl-diphospho-N-acetylmuramoyl--N-acetylglucosamine-L-ala-D-glu-meso-2-6-diaminopimeloyl-D-ala-D-ala => Phosphate + H+ + ADP + Undecaprenyl-diphospho-N-acetylmuramoyl-(N-acetylglucosamine)-L-alanyl-D-glutaminyl-meso-2,6-diaminopimeloyl-D-alanyl-D-alanine | cytosol | 6.3.1.2 | CP033092_2_4415 | -